One subsystem of bin36.mdl (vicru93/Community-scale-metabolic-modelling-in-AD), a genome-scale metabolic model of an organism or community that the file does not name: 10 reactions and 13 genes.
The model file names no subsystems; reactions are grouped by the subsystem or pathway that their identifiers have in BiGG, VMH, KEGG or MetaCyc, so a group may be only a fragment of its pathway.

reaction | equation | compartment | EC | gene rule | PMID
(R)-Pantoate:NADP+ 2-oxidoreductase | NADP + Pantoate ⇌ NADPH + H+ + 2-Dehydropantoate | cytosol | 1.1.1.169 | bin36.fa_assembly.RAST.CDS.645 and bin36.fa_assembly.RAST.CDS.645_mRNA | -
2,3-Dihydroxy-3-methylbutanoate:NADP+ oxidoreductase (isomerizing) | NADPH + H+ + ALCTT ⇌ NADP + 2,3-Dihydroxy-isovalerate | cytosol | 1.1.1.86 | bin36.fa_assembly.RAST.CDS.1363 | -
2,3-Dihydroxy-3-methylbutanoate hydro-lyase | 2,3-Dihydroxy-isovalerate → H2O + 3-Methyl-2-oxobutanoate | cytosol | 4.2.1.9 | bin36.fa_assembly.RAST.CDS.1354 and bin36.fa_assembly.RAST.CDS.1354_mRNA and bin36.fa_assembly.RAST.CDS.1172_mRNA and bin36.fa_assembly.RAST.CDS.1172 | -
ATP:(R)-pantoate 4-phosphotransferase | ATP + Pantoate ⇌ ADP + H+ + (2R)-2-hydroxy-3,3-dimethyl-4-(phosphonatooxy)butanoate | cytosol | 2.7.1.169 | bin36.fa_assembly.RAST.CDS.225 | -
(R)-4-phosphopantoate:beta-alanine ligase (AMP-forming) | ATP + beta-Alanine + (2R)-2-hydroxy-3,3-dimethyl-4-(phosphonatooxy)butanoate → PPi + AMP + 2 H+ + 4-phosphopantothenate | cytosol | 6.3.2.36 | bin36.fa_assembly.RAST.CDS.715 and bin36.fa_assembly.RAST.CDS.715_mRNA | -
(R)-4'-Phosphopantothenate:L-cysteine ligase | CTP + L-Cysteine + 4-phosphopantothenate → PPi + CMP + 2 H+ + (R)-4'-Phosphopantothenoyl-L-cysteine | cytosol | 6.3.2.5 | bin36.fa_assembly.RAST.CDS.995 | -
N-[(R)-4'-Phosphopantothenoyl]-L-cysteine carboxy-lyase | H+ + (R)-4'-Phosphopantothenoyl-L-cysteine → CO2 + Phosphopantetheine | cytosol | 4.1.1.36 | bin36.fa_assembly.RAST.CDS.995 | -
ATP:pantetheine-4'-phosphate adenylyltransferase | ATP + Phosphopantetheine → PPi + Dephospho-CoA | cytosol | 2.7.7.3 | bin36.fa_assembly.RAST.CDS.93 and bin36.fa_assembly.RAST.CDS.93_mRNA | -
(R)-4'-Phosphopantothenate:L-cysteine ligase | ATP + L-Cysteine + 4-phosphopantothenate → PPi + AMP + 2 H+ + (R)-4'-Phosphopantothenoyl-L-cysteine | cytosol | 6.3.2.5, 6.3.2.51 | bin36.fa_assembly.RAST.CDS.995 | -
CoA:apo-[acyl-carrier-protein] pantetheinephosphotransferase | CoA + apo-ACP → Adenosine 3-5-bisphosphate + ACP | cytosol | 2.7.8.7, 2.7.8.- | - | -

Genes: bin36.fa_assembly.RAST.CDS.995, bin36.fa_assembly.RAST.CDS.1354, bin36.fa_assembly.RAST.CDS.1354_mRNA, bin36.fa_assembly.RAST.CDS.1172_mRNA, bin36.fa_assembly.RAST.CDS.1172, bin36.fa_assembly.RAST.CDS.93, bin36.fa_assembly.RAST.CDS.93_mRNA, bin36.fa_assembly.RAST.CDS.645, bin36.fa_assembly.RAST.CDS.645_mRNA, bin36.fa_assembly.RAST.CDS.1363, bin36.fa_assembly.RAST.CDS.715, bin36.fa_assembly.RAST.CDS.715_mRNA, bin36.fa_assembly.RAST.CDS.225

Subsystem: Pantothenate and CoA biosynthesis